N-glycan degradation in Escherichia coli O104 H4 str C236 11
Subsystem of AGORA2 Escherichia coli O104 H4 str C236 11, a genome-scale metabolic model of Escherichia coli O104 H4 str C236 11, version 2.01. It holds 7 reactions and 7 genes.

1. CMP-N-acetylneuraminate:alpha-N-acetylneuraminyl-2,3-beta-D-galactoside alpha-2,8-N-acetylneuraminyltransferase
   CMP-N-acetyl-beta-neuraminate(2-) + alpha-N-acetylneuraminosyl-(2->3)-beta-D-galactosyl-(1->4)-beta-D-glucosylceramide(1-) ⇌ CMP + GD3 + proton  (cytosol)
   Genes: WP_000347235.1 or EUBG_RS21600

2. CMP-N-acetylneuraminate:alpha-N-acetylneuraminyl-2,3-beta-D-galactoside alpha-2,8-N-acetylneuraminyltransferase
   alpha-N-Acetylneuraminyl-2,3-beta-D-galactosyl-R + CMP-N-acetyl-beta-neuraminate(2-) ⇌ alpha-N-Acetylneuraminyl-2,8-alpha-N-acetylneuraminyl-2,3-beta-D- galactosyl-R + CMP + proton  (cytosol)
   Genes: WP_000347235.1 or EUBG_RS21600

3. Acylneuraminyl hydrolase
   N-acetylneuraminate + GT1b ⇌ GQ1 + Water  (cytosol)
   Genes: WP_000871517.1

4. Acylneuraminyl hydrolase
   N-acetylneuraminate + D-galactosyl-N-acylsphingosine + proton ⇌ N-Acetylneuraminyl-Galactosylceramide + Water  (cytosol)
   Genes: WP_000871517.1

5. beta-L-galactose-1-phosphate phosphohydrolase
   D-galactopyranose 1-phosphate + Water ⇌ L-Galactose + hydrogenphosphate  (cytosol)
   Genes: WP_001299673.1

6. D-Galactosyl-N-acetyl-D-galactosaminyl-(N-acetylneuraminyl)-D- galactosyl-D-glucosylceramide galactohydrolase
   ganglioside GM1 + Water ⇌ N-Acetyl-D-galactosaminyl-1,4-beta-N-acetylneuraminyl-2,3-alpha-D- galactosyl-1,4-beta-D-glucosylceramide + D-Galactose  (cytosol)
   Genes: EUBG_RS21935

7. UDP-alpha-D-galactose:D-galactosyl-(1->4)-beta-D-glucosyl-R 3-beta-galactosyltransferase
   D-Galactosyl-1,4-beta-D-glucosyl-R + UDP-D-galactose(2-) ⇌ D-Galactosyl-1,3-beta-D-galactosyl-1,4-beta-D-glucosyl-R + proton + UDP  (cytosol)
   Genes: EUBG_RS22835 or WP_000139667.1